Pathway: Ascorbate and aldarate metabolism - Corynebacterium diphtheriae VA01
KEGG pathway cdv00053
Organism: Corynebacterium diphtheriae VA01 (Prokaryotes > Bacteria > Actinomycetota > Corynebacterium)
The steps and any description are KEGG's general ones. This genome's genes are matched to them by orthology.
Only part of this genome's gene assignments is listed here.
Class: Metabolism > Carbohydrate metabolism

[Reactions]
* UDP-glucose => UDP-glucuronate. UDP-glucose + H2O + 2 NAD+ <=> UDP-glucuronate + 2 NADH + 2 H+ (R00286, EC 1.1.1.22). Catalysed by UDPglucose 6-dehydrogenase: CDVA01_1960.
* Ascorbate => L-Ascorbate 6-phosphate. Protein N(pi)-phospho-L-histidine + Ascorbate <=> Protein histidine + L-Ascorbate 6-phosphate (R07671, EC 2.7.1.194). Catalysed by ascorbate PTS system EIIA or EIIAB component: CDVA01_2152; ascorbate PTS system EIIC component: ulaA (CDVA01_2153).
